One subsystem of KBase model GCF_000940995.1, a genome-scale metabolic model of Photobacterium gaetbulicola Gung47: 9 reactions and 9 genes.
The model file names no subsystems; reactions are grouped by the subsystem or pathway that their identifiers have in BiGG, VMH, KEGG or MetaCyc, so a group may be only a fragment of its pathway.

reaction | equation | compartment | EC | gene rule | PMID
D-ribulose 5-phosphate formate-lyase (L-3,4-dihydroxybutan-2-one 4-phosphate-forming) | D-Ribulose5-phosphate => Formate + H+ + 3-4-dihydroxy-2-butanone4-phosphate | cytosol | 4.1.99.12 | H744_RS06065 and H744_RS04505 and H744_RS20190 and H744_RS24120 | -
5-amino-6-(D-ribitylamino)uracil butanedionetransferase | 4--1-D-Ribitylamino-5-aminouracil + 3-4-dihydroxy-2-butanone4-phosphate <=> 2 H2O + Phosphate + H+ + 6-7-Dimethyl-8--1-D-ribityllumazine | cytosol | 2.5.1.78 | H744_RS24115 | -
6,7-Dimethyl-8-(1-D-ribityl)lumazine:6,7-dimethyl-8-(1-D-ribityl)lumazine 2,3-butanediyltransferase | H+ + 2 6-7-Dimethyl-8--1-D-ribityllumazine => Riboflavin + 4--1-D-Ribitylamino-5-aminouracil | cytosol | 2.5.1.9 | H744_RS24125 and H744_RS17360 | -
ATP:riboflavin 5'-phosphotransferase | ATP + Riboflavin <=> ADP + FMN + H+ | cytosol | 2.7.1.26 | H744_RS25010 | -
ATP:FMN adenylyltransferase | ATP + FMN => PPi + FAD | cytosol | 2.7.7.2 | H744_RS25010 | -
GTP 7,8-8,9-dihydrolase (diphosphate-forming) | 3 H2O + GTP => PPi + Formate + 3 H+ + 2,5-Diamino-6-(5'-phosphoribosylamino)-4-pyrimidineone | cytosol | 3.5.4.25 | H744_RS06065 and H744_RS20190 and H744_RS24120 | -
2,5-Diamino-6-hydroxy-4-(5-phosphoribosylamino)-pyrimidine 2-aminohydrolase | H2O + H+ + 2,5-Diamino-6-(5'-phosphoribosylamino)-4-pyrimidineone => NH3 + 5-Amino-6--5-phosphoribosylaminouracil | cytosol | 3.5.4.26 | H744_RS24130 | -
5-amino-6-(5-phosphoribitylamino)uracil:NADP+ 1'-oxidoreductase | NADP + 5-Amino-6--5-phosphoribitylaminouracil <=> NADPH + H+ + 5-Amino-6--5-phosphoribosylaminouracil | cytosol | 1.1.1.193 | H744_RS24130 | -
pyrimidine phosphatase | H2O + 5-Amino-6--5-phosphoribitylaminouracil => Phosphate + 4--1-D-Ribitylamino-5-aminouracil | cytosol | 3.1.3.-, 3.1.3.104 | - | -

Subsystem: Riboflavin metabolism